A KEGG organism pathway
Organism: Ketogulonicigenium vulgare WSH-001 (Prokaryotes > Bacteria > Alphaproteobacteria > Ketogulonicigenium)
Projected from a reference pathway through KEGG orthologs, so not all of it need apply to this organism.

[Reactions]
- trans-Cinnamate => cis-3-(3-Carboxyethenyl)-3,5-cyclohexadiene-1,2-diol. trans-Cinnamate + Oxygen + NADH + H+ <=> cis-3-(3-Carboxyethenyl)-3,5-cyclohexadiene-1,2-diol + NAD+ (R06783, EC 1.14.12.19). Catalysed by 3-phenylpropionate/trans-cinnamate dioxygenase ferredoxin reductase component: KVU_0054.
- Phenylpropanoate => cis-3-(Carboxy-ethyl)-3,5-cyclo-hexadiene-1,2-diol. Phenylpropanoate + Oxygen + NADH + H+ <=> cis-3-(Carboxy-ethyl)-3,5-cyclo-hexadiene-1,2-diol + NAD+ (R06782, EC 1.14.12.19). Catalysed by 3-phenylpropionate/trans-cinnamate dioxygenase ferredoxin reductase component: KVU_0054.
- Phenylpyruvate <=> L-Phenylalanine. L-Phenylalanine + 2-Oxoglutarate <=> Phenylpyruvate + L-Glutamate (R00694, EC 2.6.1.1, 2.6.1.9). Catalysed by aspartate aminotransferase: aatA (KVU_0685), aatB (KVU_1349); aspartate aminotransferase: tyrB (KVU_0066); histidinol-phosphate aminotransferase: hisC (KVU_0441), KVU_1757.
- D-Phenylalanine => Phenylpyruvate. D-Phenylalanine + H2O + Quinone <=> Phenylpyruvate + Ammonia + Hydroquinone (R01374, EC 1.4.5.1). Catalysed by D-amino-acid dehydrogenase: dadA (KVU_1095).
- D-Phenylalanine <=> Phenylpyruvate. D-Phenylalanine + 2-Oxoglutarate <=> Phenylpyruvate + D-Glutamate (R01582, EC 2.6.1.21). Catalysed by D-alanine transaminase: KVU_2546.
- 2-Phenylacetamide => Phenylacetic acid. 2-Phenylacetamide + H2O <=> Phenylacetic acid + Ammonia (R02540, EC 3.5.1.4). Catalysed by amidase: KVU_0218.
- L-Phenylalanine => N-Acetyl-L-phenylalanine. Acetyl-CoA + L-Phenylalanine <=> CoA + N-Acetyl-L-phenylalanine (R00693, EC 2.3.1.53). Catalysed by L-phenylalanine/L-methionine N-acetyltransferase: KVU_2170.
- L-Phenylalanine => 2-Phenylacetamide. L-Phenylalanine + Oxygen <=> 2-Phenylacetamide + CO2 (R00698, EC 1.11.1.21). Catalysed by catalase-peroxidase: katA (KVU_1833).
- Phenethylamine <=> Phenylacetaldehyde. Phenethylamine + Oxygen + H2O <=> Phenylacetaldehyde + Ammonia + Hydrogen peroxide (R02613, EC 1.4.3.4). Catalysed by monoamine oxidase: KVU_PA0126.

Name of this pathway: Phenylalanine metabolism - Ketogulonicigenium vulgare WSH-001
KEGG pathway kvl00360
Class: Metabolism > Amino acid metabolism
